Exchange and demand reactions in an organism or community that the file does not name
Subsystem of iJN678_acetate_mutant (SBGlab/PROMICON), a genome-scale metabolic model of an organism or community that the file does not name. It holds 49 reactions.

Boundary reactions, extracellular space, leaves the system: Acetate; Cyanate; Pyruvate; Fumarate; Succinate; Citrate; Hydrogen; Carbon monoxide; D-Glucose; D-Fructose; L-Glutamate; Bicarbonate; L-Alanine; L-Arginine; Glycine; L-Glutamine; L-Histidine; L-Leucine; L-Lysine; L-Proline; L-Serine; Urea; Ammonium; 2-Oxoglutarate; L-Malate; Putrescine; Spermidine; 2-(beta-D-Glucosyl)-sn-glycerol; Sucrose.
Boundary reactions, extracellular space, enters the system: Light.
Boundary reactions, extracellular space, both ways: Calcium; Co2+; Nickel; H+; H2O; O2; CO2; Nitrate; Potassium; Sulfate; Phosphate; Molybdate; Iron (Fe3+); Fe2+; Sodium; Manganese; Magnesium; Copper; Zinc.